One subsystem of 2025039.0 (lanl/friendlyNets), a genome-scale metabolic model of Pseudolactococcus reticulitermitis: 3 reactions and 3 genes.
The model file names no subsystems; reactions are grouped by the subsystem or pathway that their identifiers have in BiGG, VMH, KEGG or MetaCyc, so a group may be only a fragment of its pathway.

1. UDP-N-acetylmuramate:L-alanine ligase (ADP-forming), EC 6.3.2.8
   UDP-MurNAc + ATP + L-Alanine → UDP-N-acetylmuramoyl-L-alanine + ADP + Phosphate + H+  (cytosol)
   Genes: WP_094784111.1

2. UDP-N-acetylmuramoyl-L-alanine:D-glutamate ligase(ADP-forming), EC 6.3.2.9
   ATP + D-Glutamate + UDP-N-acetylmuramoyl-L-alanine → ADP + Phosphate + H+ + UDP-N-acetylmuramoyl-L-alanyl-D-glutamate  (cytosol)
   Genes: WP_094784942.1

3. glutamate racemase, EC 5.1.1.3
   L-Glutamate ⇌ D-Glutamate  (cytosol)
   Genes: WP_094784556.1

Subsystem: D-Glutamine and D-glutamate metabolism